# Nitrogen cycle - Prosthecochloris aestuarii
KEGG pathway paa01310
Organism: Prosthecochloris aestuarii (Prokaryotes > Bacteria > Chlorobiota > Prosthecochloris)
Genes are placed on KEGG's reference pathway by orthology. The organism may not use every step.
Class: Pathway map

This map is essentially the same as map00910 Nitrogen metabolism, but an emphasis here is how chemical compounds are transformed as a biogeochemical cycle and how different microorganisms are involved in specific transformation processes represented by KEGG module M numbers. They include: nitrogen fixation of converting atmospheric nitrogen to ammonia by diazotrophs, such as Rhizobium and Klebsiella, nitrification or oxidation of ammonia to nitrite and nitrate by denitrifying bacteria, such as Nitrosospira, denitrification or reduction of nitrate ultimately to molecular nitrogen by denitrifying bacteria, such as Pseudomonas, dissimilatory nitrate reduction from nitrate to ammonia by many bacteria including Enterobacteria, and annamox or anaerobic ammonium oxidation for conversion of nitrite and ammonium ion directly to molecular nitrogen by certain Planctomycetota. In the nitrogen cycle, eukaryotes are involved only in the energy-consuming assimilatory nitrate reduction. More details of organism groups responsible for each transformation step can be viewed from Taxonomy mapping.

Reactions
  Nitrogen => Ammonia. 16 ATP + Nitrogen + 8 Reduced ferredoxin + 8 H+ + 16 H2O <=> 16 Orthophosphate + 16 ADP + 8 Oxidized ferredoxin + 2 Ammonia + Hydrogen (R05185, EC 1.18.6.1). Catalysed by nitrogenase molybdenum-iron protein alpha chain: Paes_1630; nitrogenase iron protein NifH: Paes_1627; nitrogenase molybdenum-iron protein beta chain: Paes_1631.

Modules complete in this genome
  Nitrogen fixation, nitrogen => ammonia (M00175)
